Cofactor and Prosthetic Group Biosynthesis in Mycobacterium tuberculosis H37Rv
Subsystem of sMtb_BiGG_Identifiers (Braden-Griebel/mycogeneexplorer), a genome-scale metabolic model of Mycobacterium tuberculosis H37Rv. It holds 105 reactions and 98 genes.
The model file names no subsystems; reactions are grouped by the subsystem or pathway that their identifiers have in BiGG, VMH, KEGG or MetaCyc, so a group may be only a fragment of its pathway.

reaction | equation | compartment | EC | gene rule | PMID
CHRPL: Chorismate pyruvate lyase | Chorismate → 4-Hydroxybenzoate + Pyruvate | cytosol | 4.1.3.40 | Rv2949c | -
SHCHCS3: 2-succinyl-6-hydroxy-2,4-cyclohexadiene 1-carboxylate synthase | 2-Succinyl-5-enolpyruvyl-6-hydroxy-3-cyclohexene-1-carboxylate ⇌ (1R,6R)-6-Hydroxy-2-succinylcylohexa-2,4-diene-1-carboxylate + Pyruvate | cytosol | 4.2.99.20 | menD | -
SUCBZS: O-succinylbenzoate-CoA synthase | (1R,6R)-6-Hydroxy-2-succinylcylohexa-2,4-diene-1-carboxylate → H2O + 2-Succinylbenzoate | cytosol | 4.2.1.113 | - | -
SUCBZL: o-succinylbenzoate-CoA ligase | ATP + CoA + 2-Succinylbenzoate → AMP + Diphosphate + 2-Succinylbenzoyl-CoA | cytosol | 6.2.1.26 | menE and menC | -
NPHS: naphthoate synthase | 2-Succinylbenzoyl-CoA → CoA + 1,4-Dihydroxy-2-naphthoate | cytosol | 4.1.3.36 | menB | -
DHNAOT: 1,4-dihydroxy-2-naphthoate octaprenyltransferase | 1,4-Dihydroxy-2-naphthoate + 0.5 Oxygen + all-trans-Octaprenyl diphosphate → 2-Demethylmenaquinone (n=7) + CO2 + H2O + Diphosphate | cytosol | - | menA | -
DXPS: 1-deoxy-D-xylulose 5-phosphate synthase | D-Glyceraldehyde 3-phosphate + Pyruvate → CO2 + 1-Deoxy-D-xylulose 5-phosphate | cytosol | 2.2.1.7 | dxs2 or dxs1 | -
THZPSN: thiazole phosphate synthesis | ATP + L-Cysteine + 1-Deoxy-D-xylulose 5-phosphate + L-Tyrosine → 4-Hydroxybenzyl alcohol + 4-Methyl-5-(2-phosphoethyl)-thiazole + ADP + L-Alanine + CO2 + H2O + Orthophosphate | cytosol | - | thiG | -
TMPPP: thiamine-phosphate diphosphorylase | 2-Methyl-4-amino-5-hydroxymethylpyrimidine diphosphate + 4-Methyl-5-(2-phosphoethyl)-thiazole + H+ → Diphosphate + Thiamin monophosphate | cytosol | 2.5.1.3 | thiE | -
TMPK: thiamine-phosphate kinase | ATP + Thiamin monophosphate ⇌ ADP + Thiamin diphosphate | cytosol | 2.7.4.16 | thiL | -
HETZK: hydroxyethylthiazole kinase | 5-(2-Hydroxyethyl)-4-methylthiazole + ATP ⇌ 4-Methyl-5-(2-phosphoethyl)-thiazole + ADP | cytosol | 2.7.1.50 | - | -
AOXSr: 8-amino-7-oxononanoate synthase | L-Alanine + 6-Carboxyhexanoyl-CoA → 8-Amino-7-oxononanoate + CO2 + CoA | cytosol | 2.3.1.47 | bioF1 and bioF2 | -
AMAOTr: adenosylmethionine-8-amino-7-oxononanoate transaminase | 8-Amino-7-oxononanoate + S-Adenosyl-L-methionine + H+ → S-Adenosyl-4-methylthio-2-oxobutanoate + 7,8-Diaminononanoate | cytosol | 2.6.1.62 | bioA | -
DBTS: dethiobiotin synthase | ATP + CO2 + 7,8-Diaminononanoate → ADP + Dethiobiotin + Orthophosphate | cytosol | 6.3.3.3 | bioD | -
DXPRIi: 1-deoxy-D-xylulose reductoisomerase | 1-Deoxy-D-xylulose 5-phosphate + H+ + NADPH → 2-C-Methyl-erythritol 4-phosphate + NADP+ | cytosol | 1.1.1.267 | dxr | -
MEPCT: 2-C-methyl-D-erythritol 4-phosphate cytidylyltransferase | 2-C-Methyl-erythritol 4-phosphate + CTP → 4-(Cytidine 5-diphospho)-2-C-methyl-D-erythritol + Diphosphate | cytosol | 2.7.7.60 | ispD | -
CDPMEK: 4-(cytidine 5'-diphospho)-2-C-methyl-D-erythritol kinase | 4-(Cytidine 5-diphospho)-2-C-methyl-D-erythritol + ATP → 2-Phospho-4-(cytidine 5-diphospho)-2-C-methyl-D-erythritol + ADP | cytosol | 2.7.1.148 | ispE | -
MECDPS: 2-C-methyl-D-erythritol 2,4-cyclodiphosphate synthase | 2-Phospho-4-(cytidine 5-diphospho)-2-C-methyl-D-erythritol → 2-C0Methyl-D-erythritol 2,4-cyclodiphosphate + CMP | cytosol | 4.6.1.12 | ispF | -
DHNPA2r: dihydroneopterin aldolase reversible | 2-Amino-4-hydroxy-6-(D-erythro-1,2,3-trihydroxypropyl)-7,8-dihydropteridine → 2-Amino-4-hydroxy-6-hydroxymethyl-7,8-dihydropteridine + Glycolaldehyde | cytosol | 4.1.2.25 | folB | -
HPPK2: 6-hydroxymethyl-dihydropterin pyrophosphokinase | 2-Amino-4-hydroxy-6-hydroxymethyl-7,8-dihydropteridine + ATP → 2-Amino-7,8-dihydro-4-hydroxy-6-(diphosphooxymethyl)pteridine + AMP | cytosol | 2.7.6.3 | folK | -
DHPS2: dihydropteroate synthase | 4-Aminobenzoate + 2-Amino-7,8-dihydro-4-hydroxy-6-(diphosphooxymethyl)pteridine → Dihydropteroate + Diphosphate | cytosol | 2.5.1.15 | folP1 or folP2 | -
DHFS: dihydrofolate synthase | ATP + Dihydropteroate + L-Glutamate → ADP + Dihydrofolate + Orthophosphate | cytosol | 6.3.2.12, 6.3.2.17 | folC | -
DHFR: dihydrofolate reductase | Dihydrofolate + H+ + NADPH → NADP+ + Tetrahydrofolate | cytosol | 1.5.1.3 | dfrA | -
DHNPTE: Dihydroneopterin epimerase | 2-Amino-4-hydroxy-6-(D-erythro-1,2,3-trihydroxypropyl)-7,8-dihydropteridine ⇌ 7,8-dihydromonapterin | cytosol | - | folB | -
FCLT: Ferrochelatase | Fe2+ + Protoporphyrin → 2 H+ + Heme | cytosol | 4.99.1.1 | hemZ | -
HEMEOS: Heme O synthase | trans,trans-Farnesyl diphosphate + H2O + Heme → Heme O + Diphosphate | cytosol | 2.5.1.- | - | -
NADK: NAD kinase | ATP + NAD+ → ADP + NADP+ | cytosol | 2.7.1.23 | ppnK | -
ISCS | L-Cysteine + Fe2+ → L-Alanine + Oxidized ferredoxin | cytosol | - | iscS or csd | -
GTPCI: GTP cyclohydrolase I | GTP + H2O → 2-Amino-4-hydroxy-6-(erythro-1,2,3-trihydroxypropyl)dihydropteridine triphosphate + Formate | cytosol | 3.5.4.16 | folE | -
ASP1DC: aspartate 1-decarboxylase | L-Aspartate → beta-Alanine + CO2 | cytosol | 4.1.1.11, 4.1.1.15 | panD | -
PANTS: pantothenate synthase | beta-Alanine + ATP + (R)-Pantoate → AMP + Pantothenate + Diphosphate | cytosol | 6.3.2.1 | panC | -
PNTK: pantothenate kinase | ATP + Pantothenate → D-4-Phosphopantothenate + ADP | cytosol | 2.7.1.33 | coaA | -
PPNCL2: phosphopantothenate-cysteine ligase | D-4-Phosphopantothenate + CTP + L-Cysteine → (R)-4-Phosphopantothenoyl-L-cysteine + CMP + Diphosphate | cytosol | 6.3.2.5 | dfp | -
PPCDC: phosphopantothenoylcysteine decarboxylase | (R)-4-Phosphopantothenoyl-L-cysteine → CO2 + Pantetheine 4-phosphate | cytosol | 4.1.1.36 | dfp | -
PTPATi: pantetheine-phosphate adenylyltransferase | ATP + Pantetheine 4-phosphate → Dephospho-CoA + Diphosphate | cytosol | 2.7.7.3 | kdtB | -
DPCOAK: dephospho-CoA kinase | ATP + Dephospho-CoA → ADP + CoA | cytosol | 2.7.1.24 | coaE | -
ADOCBIK: Adenosyl cobinamide kinase | Adenosyl cobinamide + ATP → Adenosyl cobinamide phosphate + ADP | cytosol | 2.7.1.156 | cobU | -
ACBIPGT: Adenosyl cobinamide phosphate guanyltransferase | Adenosyl cobinamide phosphate + GTP → Adenosine-GDP-cobinamide + Diphosphate | cytosol | 2.7.7.62 | - | -
ADOCBLS: Adenosylcobalamin 5'-phosphate synthase | Adenosine-GDP-cobinamide + alpha-Ribazole → Cobamide coenzyme + GMP + H+ | cytosol | 2.7.8.26 | cobS | -
CBLAT: cob(I)alamin adenosyltransferase | ATP + Cob(I)alamin ⇌ Cobamide coenzyme + Triphosphate | cytosol | 2.5.1.17 | - | -
MOBA: MNXR63860 | GMP + Molybdopterin + NAD+ → H2O + H+ + Molybdopterin guanine dinucleotide + NADH | cytosol | - | mobA | -
RNMK: ribosylnicotinamide kinase | ATP + Nicotinamide-beta-riboside → ADP + H+ + Nicotinamide D-ribonucleotide | cytosol | 2.7.1.22 | - | -
NMNAT: nicotinamide-nucleotide adenylyltransferase | ATP + H+ + Nicotinamide D-ribonucleotide → NAD+ + Diphosphate | cytosol | 2.7.7.1, 2.7.7.18 | nadD | -
5DOAN: 5'-deoxyadenosine nuclosidase | 5-Deoxyadenosine + H2O ⇌ Adenine + Deoxyribose | cytosol | - | - | -
DMBI: MNXR18583 | Reduced FMN + H+ + NADH + Oxygen ⇌ Barbiturate + Dimethylbenzimidazole + D-Erythrose 4-phosphate + H2O + NAD+ | cytosol | - | - | -
NNDMBRT: Nicotinate-nucleotide dimethylbenzimidazole phosphoribosyltransferase | Dimethylbenzimidazole + Nicotinate D-ribonucleotide ⇌ N1-(5-Phospho-alpha-D-ribosyl)-5,6-dimethylbenzimidazole + H+ + Nicotinate | cytosol | 2.4.2.21 | cobT | -
RZ5PP: alpha-ribazole 5-phosphate phosphatase | N1-(5-Phospho-alpha-D-ribosyl)-5,6-dimethylbenzimidazole + H2O ⇌ Orthophosphate + alpha-Ribazole | cytosol | 3.1.3.73 | Rv2228c | -
NAMNPP: nicotinic acid mononucleotide pyrophosphorylase | H+ + Nicotinate + 5-Phospho-alpha-D-ribose 1-diphosphate → Nicotinate D-ribonucleotide + Diphosphate | cytosol | 6.3.4.21 | pncB2 | -
GTHOr: glutathione oxidoreductase | 2 Glutathione + NADP+ ⇌ Glutathione disulfide + H+ + NADPH | cytosol | 1.8.1.7 | mtr | -
SHCHD2: sirohydrochlorin dehydrogenase (NAD) | Precorrin 2 + NAD+ → H+ + NADH + Sirohydrochlorin | cytosol | 1.3.1.76 | cysG | -
SHCHF: sirohydrochlorin ferrochelatase | Fe2+ + Sirohydrochlorin → 2 H+ + Siroheme | cytosol | 4.99.1.4 | che1 | -
HMPK1: hydroxymethylpyrimidine kinase (ATP) | 4-Amino-5-hydroxymethyl-2-methylpyrimidine + ATP → 4-Amino-2-methyl-5-phosphomethylpyrimidine + ADP | cytosol | 2.7.1.49 | thiD | -
PMPK: phosphomethylpyrimidine kinase | 4-Amino-2-methyl-5-phosphomethylpyrimidine + ATP → 2-Methyl-4-amino-5-hydroxymethylpyrimidine diphosphate + ADP | cytosol | 2.7.4.7 | thiD | -
CPMPS: cyclic pyranopterin monophosphate synthase | GTP + H2O → Precursor Z + Diphosphate | cytosol | 4.1.99.18 | (moaA1 or moaA2) and moeB2 and moaC1 | -
MOAE1: MNXR85919 | Precursor Z + 2 MOAD-COSH → 2 MOAD-COOH + Molybdopterin | cytosol | - | (moaE1 or moaE2) and Rv3322c | -
MOEB1: MNXR88174 | ATP + L-Cysteine + H2O + MOAD-COOH → AMP + MOAD-COSH + Diphosphate + L-Serine | cytosol | - | moeB1 and iscS | -
MPTAT: molybdopterin adenylyltransferase | ATP + Molybdopterin → Adenylated molybdopterin + Diphosphate | cytosol | 2.7.7.75 | mog | -
MOEA1: MNXR79418 | Molybdate + Adenylated molybdopterin → AMP + H2O + Molybdenum cofactor | cytosol | - | moeA1 or moeA2 | -
PYDXS: Pyridoxal 5-phosphate synthase | D-Glyceraldehyde 3-phosphate + L-Glutamine + D-Ribulose 5-phosphate → L-Glutamate + 3 H2O + Orthophosphate + Pyridoxal phosphate | cytosol | 4.3.3.6 | snoP | -
GSEALD | L-Glutamate + H+ + NADPH → (S)-4-Amino-5-oxopentanoate + H2O + NADP+ | cytosol | - | - | -
G1SAT: glutamate-1-semialdehyde aminotransferase | (S)-4-Amino-5-oxopentanoate → 5-Aminolevulinate | cytosol | 5.4.3.8 | hemL | -
PPBNGS: porphobilinogen synthase | 2 5-Aminolevulinate → 2 H2O + Porphobilinogen | cytosol | 4.2.1.24 | hemB | -
HMBS: hydroxymethylbilane synthase | H2O + 4 Porphobilinogen → Hydroxymethylbilane + 4 NH3 | cytosol | 2.5.1.61, 4.3.1.8 | hemC | -
UPP3S: uroporphyrinogen-III synthase | Hydroxymethylbilane → H2O + Uroporphyrinogen III | cytosol | 4.2.1.75 | hemD | -
UPPDC1: uroporphyrinogen decarboxylase (uroporphyrinogen III) | Uroporphyrinogen III → 4 CO2 + Coproporphyrinogen III | cytosol | 4.1.1.37 | hemE | -
CPPPGO: coproporphyrinogen oxidase (O2 required) | Coproporphyrinogen III + Oxygen → 2 CO2 + 2 H2O + Protoporphyrinogen IX | cytosol | 1.3.3.3 | hemN | -
CPPPGO2: Oxygen Independent coproporphyrinogen-III oxidase | 2 S-Adenosyl-L-methionine + Coproporphyrinogen III → 2 CO2 + 2 Deoxyadenosine + 2 L-Methionine + Protoporphyrinogen IX | cytosol | 1.3.98.3, 1.3.99.22 | hemN | -
GLUCYS: gamma-glutamylcysteine synthetase | ATP + L-Cysteine + L-Glutamate ⇌ ADP + gamma-L-Glutamyl-L-cysteine + Orthophosphate | cytosol | 6.3.2.2 | gshA | -
PDX5POi: pyridoxine 5'-phosphate oxidase | Oxygen + Pyridoxine phosphate ⇌ Hydrogen peroxide + Pyridoxal phosphate | cytosol | 1.4.3.5 | pdxH | -
PYAM5PO: pyridoxamine 5'-phosphate oxidase | H2O + Oxygen + Pyridoxamine phosphate ⇌ Hydrogen peroxide + NH3 + Pyridoxal phosphate | cytosol | 1.4.3.5 | pdxH | -
ICHORS: isochorismate synthase | Chorismate ⇌ Isochorismate | cytosol | 5.4.4.2 | entC or mbtI | -
SEPHCHCS: 2-succinyl-5-enolpyruvyl-6-hydroxy-3-cyclohexene-1-carboxylate synthase | 2-Oxoglutarate + Isochorismate ⇌ 2-Succinyl-5-enolpyruvyl-6-hydroxy-3-cyclohexene-1-carboxylate + CO2 | cytosol | 2.2.1.9 | menD | -
FPRA: R01195 | Reduced ferredoxin + H+ + NADP+ → Oxidized ferredoxin + NADPH | cytosol | - | fprA or fprB | -
DB4PS: 3,4-Dihydroxy-2-butanone-4-phosphate synthase | D-Ribulose 5-phosphate → L-3,4-Dihydroxybutan-2-one 4-phosphate + Formate | cytosol | 4.1.99.12 | ribA1 | -
RBFSa: riboflavin synthase | 5-Amino-6-(5-phosphoribosylamino)uracil + L-3,4-Dihydroxybutan-2-one 4-phosphate → 6,7-Dimethyl-8-(D-ribityl)lumazine + 2 H2O + Orthophosphate | cytosol | 2.5.1.78, 2.5.1.9 | ribH | -
RBFSb: riboflavin synthase | 2 6,7-Dimethyl-8-(D-ribityl)lumazine → 5-Amino-6-(5-phosphoribosylamino)uracil + Riboflavin | cytosol | 2.5.1.9 | ribC | -
RBFK: riboflavin kinase | ATP + Riboflavin → ADP + FMN | cytosol | 2.7.1.26 | ribF | -
FMNAT: FMN adenylyltransferase | ATP + FMN → FAD + Diphosphate | cytosol | 2.7.7.2 | ribF | -
FMNRx: FMN reductase | Reduced FMN + NAD+ ⇌ FMN + H+ + NADH | cytosol | 1.5.1.-, 1.5.1.36, 1.5.1.39 | - | -
GTPCII2: GTP cyclohydrolase II (25drapp) | GTP + 3 H2O → 2,5-Diamino-6-(5-phospho-D-ribosylamino)pyrimidin-4(3H)-one + Formate + Diphosphate | cytosol | 3.5.4.25 | ribA2 or ribA1 | -
DHPPDA2: diaminohydroxyphosphoribosylaminopryrimidine deaminase (25drapp) | 2,5-Diamino-6-(5-phospho-D-ribosylamino)pyrimidin-4(3H)-one + H2O → 5-Amino-6-(5-phosphoribosylamino)uracil + NH3 | cytosol | 3.5.4.26 | ribD or ribG | -
APRAUR: 5-amino-6-(5-phosphoribosylamino)uracil reductase | 5-Amino-6-(5-phosphoribosylamino)uracil + H+ + NADPH → 5-Amino-6-(5-phospho-D-ribitylamino)uracil + NADP+ | cytosol | 1.1.1.193 | ribD or ribG | -
PMDPHT: pyrimidine phosphatase | 5-Amino-6-(5-phospho-D-ribitylamino)uracil + H2O → 5-Amino-6-(5-phosphoribosylamino)uracil + Orthophosphate | cytosol | 3.1.3.-, 3.1.3.104 | - | -
ADCYRS: adenosylcobyric acid synthase (glutamine-hydrolysing) | Adenosyl cobyrinate a,c diamide + 4 ATP + 4 L-Glutamine + 4 H2O → Adenosyl cobyrinate hexaamide + 4 ADP + 4 L-Glutamate + 4 Orthophosphate | cytosol | 6.3.5.10 | cobQ1 | -
NADS1: NAD synthase (nh3) | ATP + Deamino-NAD+ + NH3 → AMP + NAD+ + Diphosphate | cytosol | 6.3.1.5, 6.3.5.1 | nadE | -
BSORy: Biotin sulfoxide reductase | Biotin sulfoxide + H+ + NADPH → Biotin + H2O + NADP+ | cytosol | 1.-.-.- | bisC | -
PYDXNK: pyridoxine kinase | ATP + Pyridoxine ⇌ ADP + Pyridoxine phosphate | cytosol | 2.7.1.35 | snzP | -
MOHMT: 3-methyl-2-oxobutanoate hydroxymethyltransferase | 3-Methyl-2-oxobutanoic acid + H2O + 5,10-Methylenetetrahydrofolate → 2-Dehydropantoate + Tetrahydrofolate | cytosol | 2.1.2.11 | panB | -
DPR: 2-dehydropantoate 2-reductase | 2-Dehydropantoate + H+ + NADPH → NADP+ + (R)-Pantoate | cytosol | 1.1.1.169 | Rv2573 | -
GTPDPK: GTP diphosphokinase | ATP + GTP → AMP + Guanosine 3-diphosphate 5-triphosphate | cytosol | 2.7.6.5 | relA | -
GTPDPDP: guanosine-5'-triphosphate,3'-diphosphate diphosphatase | Guanosine 3-diphosphate 5-triphosphate + H2O ⇌ Orthophosphate + Guanosine 3,5-bis(diphosphate) | cytosol | 3.6.1.11, 3.6.1.40 | - | -
PPGPPDP: guanosine-3',5'-bis(diphosphate) 3'-diphosphatase | H2O + Guanosine 3,5-bis(diphosphate) → GDP + Diphosphate | cytosol | 3.1.7.2 | - | -
ADCS: 4-amino-4-deoxychorismate synthase | Chorismate + L-Glutamine → 4-Amino-4-deoxychorismate + L-Glutamate | cytosol | 2.6.1.85 | trpG | -
ADCL: 4-aminobenzoate synthase | 4-Amino-4-deoxychorismate → 4-Aminobenzoate + Pyruvate | cytosol | 4.1.3.38 | Rv0812 | -
ASPO6: L-aspartate oxidase | L-Aspartate + Oxygen → Hydrogen peroxide + Iminoaspartate | cytosol | 1.4.3.16 | nadB | -
QULNS: quinolinate synthase | Glycerone phosphate + Iminoaspartate → 2 H2O + Orthophosphate + Quinolinate | cytosol | 2.5.1.72 | nadA | -
NNDPR: nicotinate-nucleotide diphosphorylase (carboxylating) | H+ + 5-Phospho-alpha-D-ribose 1-diphosphate + Quinolinate → CO2 + Nicotinate D-ribonucleotide + Diphosphate | cytosol | 2.4.2.19 | nadC | -
ASPO5: L-aspartate oxidase | L-Aspartate + Fumarate → Iminoaspartate + Succinate | cytosol | 1.5.99 | nadB | -
NADDP: NAD diphosphatase | H2O + NAD+ → AMP + H+ + Nicotinamide D-ribonucleotide | cytosol | 3.6.1.22, 3.6.1.9 | nudC | -
COB2: MNXR84736 | 2 Cob(II)alamin + H+ + NADH ⇌ 2 Cob(I)alamin + NAD+ | cytosol | - | - | -
IPDPS: 1-hydroxy-2-methyl-2-(E)-butenyl 4-diphosphate reductase (ipdp) | 1-Hydroxy-2-methyl-2-butenyl 4-diphosphate + H+ + NADH → H2O + Isopentenyl diphosphate + NAD+ | cytosol | 1.17.1.2 | Rv3382c | -
DMATT: dimethylallyltranstransferase | Dimethylallyl diphosphate + Isopentenyl diphosphate → Geranyl diphosphate + Diphosphate | cytosol | 2.5.1.1 | idsA1 or idsB or idsA2 | -
GRTT: geranyltranstransferase | Geranyl diphosphate + Isopentenyl diphosphate → trans,trans-Farnesyl diphosphate + Diphosphate | cytosol | 2.5.1.10 | Rv1086 | -
IPDDI: isopentenyl-diphosphate D-isomerase | Isopentenyl diphosphate ⇌ Dimethylallyl diphosphate | cytosol | 5.3.3.2 | idi | -
DMPPS: 1-hydroxy-2-methyl-2-(E)-butenyl 4-diphosphate reductase (dmpp) | Dimethylallyl diphosphate + H2O + NAD+ ⇌ 1-Hydroxy-2-methyl-2-butenyl 4-diphosphate + H+ + NADH | cytosol | 1.17.1.2 | lytB2 | -

Genes: Rv3382c, lytB2, Rv2949c, folK, folB, ispF, ispE, ispD, menE, menC, menB, menA, cobS, hemZ, hemL, ribF, hemD, hemC, hemB, thiE, thiG, coaA, kdtB, coaE, ppnK, iscS, csd, folE, ribC, bioF1, bioF2, panD, ribD, ribG, cobU, nadA, nadC, folC, Rv2228c, mtr, cysG, nadD, thiL, hemE, thiD, mog, moaA1, moaA2, moeB2, moaC1, idsA1, idsB, idsA2, Rv0812, che1, snoP, entC, mbtI, fprA, fprB, idi, menD, ribA1, ribA2, moaE1, moaE2, Rv3322c, hemN, folP1, folP2, dfrA, cobQ1, nadE, mobA, moeA1, moeA2, dxs2, dxs1, bisC, snzP, gshA, dxr, pncB2, Rv1086, bioD, bioA, panB, panC, Rv2573, dfp, moeB1, ribH, relA, trpG, pdxH, nadB, nudC, cobT